Pathway: Non-homologous end-joining - Arthrobacter sp. 'calajunan' LS16
KEGG pathway arl03450
Organism: Arthrobacter sp. 'calajunan' LS16 (Prokaryotes > Bacteria > Actinomycetota > Arthrobacter)
The steps and any description are KEGG's general ones. This genome's genes are matched to them by orthology.
Only part of this genome's gene assignments is listed here.
Class: Genetic Information Processing > Replication and repair

Nonhomologous end joining (NHEJ) eliminates DNA double-strand breaks (DSBs) by direct ligation. NHEJ involves binding of the KU heterodimer to double-stranded DNA ends, recruitment of DNA-PKcs (MRX complex in yeast), processing of ends, and recruitment of the DNA ligase IV (LIG4)-XRCC4 complex, which brings about ligation. A recent study shows that bacteria accomplish NHEJ using just two proteins (Ku and DNA ligase), whereas eukaryotes require many factors. NHEJ repairs DSBs at all stages of the cell cycle, bringing about the ligation of two DNA DSBs without the need for sequence homology, and so is error-prone.

## Genes
* AFL94_15560: ATP-dependent DNA ligase [K01971; EC 6.5.1.1]
* AFL94_15555: hypothetical protein [K10979]
